Model Exported from COBRA Toolbox (emilpaulitz/PCM): genome-scale metabolic model of an organism or community that the file does not name
File Solanum_tuberosum.pcm.v1.xml in the GitHub repository emilpaulitz/PCM.

The model has 1232 reactions, 1194 metabolites and 1161 genes. Metabolites by compartment: chloroplast 907, chloroplastMembrane 101, plastoglobuli 96, cytosol 77, outerChloroplastEnvelopeMembrane 12, thylakoidLumen 1.

Subsystems (reactions, genes):
- SLIME pseudo reaction: 210, 0
- Reactions with no subsystem: 88, 184
- transport: 82, 5
- export: 52, 0
- 2-Oxocarboxylic acid metabolism: 50, 68
- fatty acid synthesis: 47, 30
- Nucleotide metabolism: 46, 47
- Purine metabolism: 38, 56
- Carotenoid metabolism: 38, 15
- Pyrimidine metabolism: 30, 54
- Arginine and proline metabolism: 29, 64
- Cysteine and methionine metabolism: 26, 35
- import: 25, 0
- porphyrin and chlorophyll metabolism: 24, 30
- Alanine, aspartate and glutamate metabolism: 22, 48
- Valine, leucine and isoleucine biosynthesis: 22, 29
- exchange: 21, 0
- Calvin-Benson cycle: 19, 53
- Starch and sucrose metabolism: 19, 42
- Aminoacyl-tRNA biosynthesis: 19, 12
- terpenoid backbone biosynthesis: 18, 33
- Pyruvate metabolism: 17, 45
- Glycine, serine and threonine metabolism: 17, 35
- galactolipid synthesis, prokaryotic pathway: 17, 2
- Valine, leucine and isoleucine degradation: 16, 42
- Phenylalanine, tyrosine and tryptophan biosynthesis: 15, 24
- Ubiquinone and other terpenoid-quinone biosynthesis: 15, 5
- pseudo reaction: 13, 0
- Glycolysis / Gluconeogenesis: 13, 36
- Riboflavin metabolism: 12, 7
- Nicotinate and nicotinamide metabolism: 12, 45
- Glyoxylate and dicarboxylate metabolism: 11, 23
- Pantothenate and CoA biosynthesis: 11, 19
- Fructose and mannose metabolism: 11, 30
- MetaCyc:Calvin-Benson-Bassham cycle: 11, 35
- Histidine metabolism: 11, 13
- Phylloquinone biosynthesis: 11, 0
- MetaCyc:gluconeogenesis I: 10, 31
- MetaCyc:glycolysis I (from glucose 6-phosphate): 10, 27
- Galactose metabolism: 10, 11
- MetaCyc:L-histidine biosynthesis: 10, 11
- MetaCyc:L-arginine biosynthesis II (acetyl cycle): 10, 15
- Glutathione metabolism: 9, 13
- Butanoate metabolism: 9, 32
- MetaCyc:glycolysis II (from fructose 6-phosphate): 9, 25
- Pentose phosphate pathway: 9, 11
- Propanoate metabolism: 9, 20
- Glucosinolate biosynthesis: 9, 6
- Nitrogen metabolism: 8, 9
- Water-water cycle: 8, 75
- MetaCyc:methylerythritol phosphate pathway II: 8, 12
- Strigol biosynthesis: 8, 4
- MetaCyc:L-valine biosynthesis: 7, 14
- Tyrosine metabolism: 7, 17
- photorespiration: 7, 17
- Lysine biosynthesis: 7, 8
- MetaCyc:L-lysine biosynthesis VI: 7, 13
- MetaCyc:glycolysis IV: 7, 20
- MetaCyc:sucrose biosynthesis I (from photosynthesis): 7, 25
- Oxidative phosphate pentose cycle: 7, 13
- Shikimate Pathway: 7, 15
- IMP synthesis: 7, 7
- MetaCyc:2-carboxy-1,4-naphthoquinol biosynthesis: 7, 0
- Biosynthesis of various nucleotide sugars: 7, 17
- MetaCyc:NAD de novo biosynthesis I: 6, 7
- MetaCyc:Rubisco shunt: 6, 19
- MetaCyc:L-tryptophan biosynthesis: 6, 13
- MetaCyc:L-leucine biosynthesis: 6, 8
- MetaCyc:methylerythritol phosphate pathway I: 6, 9
- Lightreactions: 6, 109
- Selenocompound metabolism: 6, 11
- starch degradation: 6, 11
- lipid remodeling, cold stress: 6, 0
- terpenoid backbone biosynthesis, MEP/DOXP pathway: 6, 9
- THF biosynthesis: 6, 6
- cytokinin biosynthesis: 6, 1
- MetaCyc:vitamin E biosynthesis (tocopherols): 6, 5
- MetaCyc:1,4-dihydroxy-2-naphthoate biosynthesis II (plants): 6, 0
- MetaCyc:adenosine nucleotides degradation I: 6, 10
- Ascorbate and aldarate metabolism: 6, 19
- MetaCyc:NAD salvage (plants): 6, 37
- C5-Branched dibasic acid metabolism: 5, 8
- MetaCyc:L-citrulline biosynthesis: 5, 10
- MetaCyc:flavin biosynthesis I (bacteria and plants): 5, 2
- Sulfur metabolism: 5, 5
- glycerophospholipid metabolism: 5, 8
- MetaCyc:urea cycle: 5, 8
- MetaCyc:inosine-5'-phosphate biosynthesis II: 5, 4
- MetaCyc:chorismate biosynthesis from 3-dehydroquinate: 5, 5
- MetaCyc:L-ornithine biosynthesis I: 5, 5
- MetaCyc:sucrose biosynthesis II: 5, 16
- ABA precursors: 5, 3
- Thiamine metabolism: 5, 5
- MetaCyc:D-galactose degradation I (Leloir pathway): 5, 7
- starch synthesis: 5, 14
- MetaCyc:tetrahydrofolate biosynthesis II: 5, 10
- Plastoquinone biosynthesis: 5, 12
- Tryptophan metabolism: 5, 35
- MetaCyc:nitrogen remobilization from senescing leaves: 4, 13
- MetaCyc:pyrimidine ribonucleotides interconversion: 4, 4
- MetaCyc:guanosine ribonucleotides de novo biosynthesis: 4, 4
- MetaCyc:TCA cycle II (plants and fungi): 4, 13
- MetaCyc:TCA cycle variation V (plant): 4, 13
- MetaCyc:pentose phosphate pathway (oxidative branch) I: 4, 8
- MetaCyc:gamma-glutamyl cycle (plant pathway): 4, 7
- Inositol phosphate metabolism: 4, 4
- MetaCyc:5-aminoimidazole ribonucleotide biosynthesis I: 4, 4
- MetaCyc:L-arginine biosynthesis I (via L-ornithine): 4, 6
- MetaCyc:L-leucine degradation I: 4, 14
- MetaCyc:UMP biosynthesis I: 4, 6
- Fatty acid metabolism: 4, 13
- MetaCyc:L-phenylalanine biosynthesis II: 4, 6
- MetaCyc:L-isoleucine degradation I: 4, 12
- MetaCyc:tetrapyrrole biosynthesis I (from glutamate): 4, 4
- MetaCyc:UDP-N-acetyl-D-glucosamine biosynthesis II: 4, 8
- MetaCyc:starch biosynthesis: 4, 14
- MetaCyc:sucrose degradation II (sucrose synthase): 4, 8
- MetaCyc:3,8-divinyl-chlorophyllide a biosynthesis I (aerobic, light-dependent): 4, 8
- MetaCyc:L-methionine biosynthesis II: 4, 4
- MetaCyc:dTDP-beta-L-rhamnose biosynthesis: 4, 8
- MetaCyc:NAD(P)/NADPH interconversion: 4, 11
- MetaCyc:stachyose degradation: 4, 6
- MetaCyc:palmitate biosynthesis II (type II fatty acid synthase): 4, 1
- MetaCyc:palmitate biosynthesis III: 4, 1
- galactolipid synthesis, eukaryotic pathway: 4, 1
- MetaCyc:S-methyl-5-thio-alpha-D-ribose 1-phosphate degradation I: 4, 7
- MetaCyc:pyrimidine deoxyribonucleotides de novo biosynthesis I: 4, 3
- MetaCyc:pyrimidine deoxyribonucleotides de novo biosynthesis II: 4, 3
- MetaCyc:NAD salvage pathway V (PNC V cycle): 4, 35
- MetaCyc:Inorganic Nitrogen Assimilation: 3, 11
- MetaCyc:adenosine ribonucleotides de novo biosynthesis: 3, 4
- MetaCyc:glyoxylate cycle: 3, 10
- MetaCyc:L-serine biosynthesis I: 3, 6
- MetaCyc:seleno-amino acid biosynthesis (plants): 3, 4
- MetaCyc:L-phenylalanine degradation III: 3, 13
- MetaCyc:L-tyrosine biosynthesis II: 3, 1
- MetaCyc:mevalonate pathway I (eukaryotes and bacteria): 3, 6
- MetaCyc:purine deoxyribonucleosides salvage: 3, 4
- MetaCyc:L-valine degradation I: 3, 24
- MetaCyc:photorespiration I: 3, 8
- MetaCyc:photorespiration III: 3, 8
- MetaCyc:ornithine-citrulline shuttle: 3, 10
- MetaCyc:L-isoleucine biosynthesis I (from threonine): 3, 10
- MetaCyc:heme b biosynthesis I (aerobic): 3, 6
- MetaCyc:L-Ndelta-acetylornithine biosynthesis: 3, 2
- MetaCyc:L-arginine degradation VI (arginase 2 pathway): 3, 2
- Lysine degradation: 3, 8
- MetaCyc:glucose and glucose-1-phosphate degradation: 3, 5
- MetaCyc:assimilatory sulfate reduction II: 3, 8
- sulfur assimilation: 3, 8
- MetaCyc:D-galactose detoxification: 3, 6
- lysine synthesis: 3, 6
- diacylglycerol synthesis, chloroplast: 3, 0
- glycerolipid metabolism: 3, 4
- MetaCyc:trans-zeatin biosynthesis: 3, 1
- Exchange and demand reactions: 3, 0
- MetaCyc:pyrimidine ribonucleosides salvage I: 3, 3
- MetaCyc:L-tyrosine degradation I: 3, 18
- Porphyrin metabolism: 3, 6
- Vitamin B6 metabolism: 3, 8
- MetaCyc:phytyl diphosphate biosynthesis: 3, 4
- MetaCyc:phylloquinol biosynthesis: 3, 1
- Steroid biosynthesis: 3, 16
- MetaCyc:ketogenesis: 3, 9
- Biotin metabolism: 3, 2
- MetaCyc:allantoin degradation to ureidoglycolate II (ammonia producing): 3, 5
- Cyanoamino acid metabolism: 3, 10
- MetaCyc:L-glutamate degradation IV: 3, 12
- MetaCyc:5-deoxystrigol biosynthesis: 3, 3
- MetaCyc:ammonia assimilation cycle II: 2, 11
- MetaCyc:glutamate-glutamine shuttle: 2, 11
- Isoquinoline alkaloid biosynthesis: 2, 4
- MetaCyc:ammonia assimilation cycle I: 2, 9
- MetaCyc:UTP and CTP de novo biosynthesis: 2, 4
- MetaCyc:L-alanine degradation II (to D-lactate): 2, 9
- MetaCyc:malate-oxaloacetate shuttle II: 2, 5
- MetaCyc:L-homoserine biosynthesis: 2, 6
- MetaCyc:CMP phosphorylation: 2, 3
- MetaCyc:L-cysteine biosynthesis I: 2, 3
- MetaCyc:glutathione biosynthesis: 2, 2
- MetaCyc:beta-alanine biosynthesis II: 2, 2
- MetaCyc:pentose phosphate pathway (non-oxidative branch) I: 2, 6
- MetaCyc:L-citrulline degradation: 2, 4
- MetaCyc:L-threonine biosynthesis: 2, 8
- MetaCyc:3-dehydroquinate biosynthesis I: 2, 10
- MetaCyc:GDP-mannose biosynthesis: 2, 4
- MetaCyc:sucrose degradation III (sucrose invertase): 2, 3
- MetaCyc:L-proline biosynthesis III (from L-ornithine): 2, 0
- MetaCyc:beta-carotene biosynthesis: 2, 5
- MetaCyc:S-adenosyl-L-methionine salvage II: 2, 3
- MetaCyc:violaxanthin, antheraxanthin and zeaxanthin interconversion: 2, 0
- MetaCyc:neoxanthin biosynthesis: 2, 2
- MetaCyc:zeaxanthin biosynthesis: 2, 2
- MetaCyc:GDP-alpha-D-glucose biosynthesis: 2, 5
- MetaCyc:UDP-alpha-D-glucose biosynthesis: 2, 5
- MetaCyc:cyanate degradation: 2, 2
- MetaCyc:assimilatory sulfate reduction IV: 2, 5
- THF recycling: 2, 2
- NAD synthesis: 2, 2
- pyruvate decarboxylation: 2, 9
- lysophosphatidic acid synthesis, chloroplast: 2, 1
- phosphatidic acid synthesis, chloroplast: 2, 0
- phosphatidylglycerol synthesis, chloroplast: 2, 1
- sulfolipid synthesis, prokaryotic pathway: 2, 1
- lipid remodeling, heat shock stress: 2, 0
- MetaCyc:trans, trans-farnesyl diphosphate biosynthesis: 2, 0
- MetaCyc:alpha-carotene biosynthesis: 2, 6
- MetaCyc:4-aminobenzoate biosynthesis I: 2, 6
- MetaCyc:nitric oxide biosynthesis I (plants): 2, 1
- MetaCyc:gamma-glutamyl cycle: 2, 5
- MetaCyc:pyrimidine salvage pathway: 2, 2
- MetaCyc:methylglyoxal degradation I: 2, 3
- MetaCyc:methylglyoxal degradation VIII: 2, 3
- MetaCyc:lysine degradation II: 2, 5
- MetaCyc:pyrimidine deoxyribonucleotide phosphorylation: 2, 3
- MetaCyc:trans-lycopene biosynthesis II (oxygenic phototrophs and green sulfur bacteria): 2, 2
- MetaCyc:L-arginine degradation I (arginase pathway): 2, 2
- MetaCyc:putrescine biosynthesis III: 2, 3
- Salicylic acid biosynthesis: 2, 0
- MetaCyc:guanosine nucleotides degradation I: 2, 2
- MetaCyc:guanosine nucleotides degradation II: 2, 2
- MetaCyc:D-serine degradation: 2, 1
- MetaCyc:UTP and CTP dephosphorylation I: 2, 1
- MetaCyc:phosphopantothenate biosynthesis I: 2, 3
- Phosphonate and phosphinate metabolism: 2, 6
- Styrene degradation: 2, 37
- MetaCyc:uracil degradation I (reductive): 2, 0
- MetaCyc:mannitol biosynthesis: 2, 4
- MetaCyc:coenzyme A biosynthesis II (eukaryotic): 2, 2
- MetaCyc:pseudouridine degradation: 2, 9
- MetaCyc:allantoin degradation to glyoxylate II: 2, 3
- MetaCyc:biotin biosynthesis from 8-amino-7-oxononanoate I: 2, 2
- Polyketide sugar unit biosynthesis: 2, 3
- MetaCyc:6-hydroxymethyl-dihydropterin diphosphate biosynthesis I: 2, 4
- Phenylpropanoid biosynthesis: 2, 8
- MetaCyc:allantoin degradation to ureidoglycolate I (urea producing): 2, 2
- Chlorocyclohexane and chlorobenzene degradation: 2, 2
- MetaCyc:4-aminobutanoate degradation I: 2, 5
- MetaCyc:S-methyl-5'-thioadenosine degradation I: 2, 4
- MetaCyc:cyanide detoxification I: 2, 6
- Pentose and glucuronate interconversions: 2, 5
- Sphingolipid metabolism: 2, 5
- MetaCyc:L-glutamate biosynthesis V: 1, 5
- MetaCyc:L-glutamate biosynthesis IV: 1, 3
- MetaCyc:glutathione-peroxide redox reactions: 1, 1
- MetaCyc:glycine degradation: 1, 4
- MetaCyc:ethanol degradation II: 1, 2
- MetaCyc:L-glutamine degradation I: 1, 6
- MetaCyc:L-alanine biosynthesis II: 1, 6
- MetaCyc:L-alanine degradation III: 1, 6
- MetaCyc:reactive oxygen species degradation: 1, 4
- MetaCyc:superoxide radicals degradation: 1, 4
- MetaCyc:malate-oxaloacetate shuttle I: 1, 3
- MetaCyc:L-aspartate biosynthesis: 1, 3
- MetaCyc:L-aspartate degradation I: 1, 3
- MetaCyc:glycerol-3-phosphate shuttle: 1, 2
- MetaCyc:adenosine deoxyribonucleotides de novo biosynthesis I: 1, 3
- MetaCyc:photosynthesis light reactions I (plastocyanin): 1, 2
- MetaCyc:L-phenylalanine biosynthesis III (cytosolic, plants): 1, 5
- MetaCyc:gallate biosynthesis: 1, 0
- MetaCyc:L-proline biosynthesis I (from L-glutamate): 1, 0
- MetaCyc:L-proline degradation I: 1, 0
- MetaCyc:abscisic acid biosynthesis: 1, 1
- MetaCyc:ascorbate glutathione cycle: 1, 2
- MetaCyc:CO2 fixation into oxaloacetate (anaplerotic): 1, 1
- MetaCyc:sulfate activation for sulfonation: 1, 4
- UMP synthesis: 1, 2
- MetaCyc:L-glutamine biosynthesis I: 1, 6
- glutamine synthesis: 1, 6
- MetaCyc:NADP biosynthesis: 1, 1
- NADP synthesis: 1, 1
- MetaCyc:nitrate reduction II (assimilatory): 1, 2
- nitrate assimilation: 1, 2
- pyrophosphate recycling: 1, 2
- PRPP synthesis: 1, 4
- MetaCyc:UDP-alpha-D-galactose biosynthesis: 1, 0
- UDP-galactose synthesis: 1, 0
- CDP-diacylglycerol synthesis, chloroplast: 1, 0
- phosphatidylglycerophosphate synthesis, chloroplast: 1, 1
- MetaCyc:sulfoquinovosyl diacylglycerol biosynthesis: 1, 1
- MetaCyc:jasmonic acid biosynthesis: 1, 2
- oxylipin metabolism: 1, 2
- MetaCyc:geranyl diphosphate biosynthesis: 1, 0
- MetaCyc:polyisoprenoid biosynthesis: 1, 0
- MetaCyc:geranylgeranyl diphosphate biosynthesis: 1, 0
- MetaCyc:plaunotol biosynthesis: 1, 0
- Redox cofactors: 1, 1
- MetaCyc:lutein biosynthesis: 1, 5
- MetaCyc:L-asparagine biosynthesis I: 1, 0
- MetaCyc:3-(4-hydroxyphenyl)pyruvate biosynthesis: 1, 8
- MetaCyc:glutathione degradation: 1, 3
- MetaCyc:guanosine deoxyribonucleotides de novo biosynthesis I: 1, 3
- MetaCyc:lysine degradation III: 1, 3
- MetaCyc:detoxification of reactive carbonyls in chloroplasts: 1, 6
- MetaCyc:methylglyoxal degradation III: 1, 6
- MetaCyc:D-myo-inositol (1,4,5)-trisphosphate degradation: 1, 1
- MetaCyc:selenate reduction: 1, 4
- Carotenoid biosynthesis: 1, 1
- alpha-Linolenic acid metabolism: 1, 2
- MetaCyc:D-sorbitol degradation I: 1, 1
- MetaCyc:nonaprenyl diphosphate biosynthesis II: 1, 1
- MetaCyc:salicylate biosynthesis I: 1, 0
- MetaCyc:salicylate biosynthesis II: 1, 0
- MetaCyc:pyrimidine nucleobases salvage I: 1, 1
- MetaCyc:4-amino-2-methyl-5-diphosphomethylpyrimidine biosynthesis I: 1, 3
- MetaCyc:L-ascorbate biosynthesis I (plants, L-galactose pathway): 1, 1
- MetaCyc:L-glutamate degradation I: 1, 3
- MetaCyc:vitamin E biosynthesis (tocotrienols): 1, 2
- MetaCyc:L-lysine degradation I: 1, 1
- Diterpenoid biosynthesis: 1, 1
- MetaCyc:ent-kaurene biosynthesis I: 1, 1
- MetaCyc:putrescine biosynthesis I: 1, 2
- Metabolism of xenobiotics by cytochrome P450: 1, 1
- MetaCyc:phytosterol biosynthesis (plants): 1, 2
- Benzoate degradation: 1, 2
- MetaCyc:L-ornithine biosynthesis II: 1, 0
- MetaCyc:eumelanin biosynthesis: 1, 1
- MetaCyc:salidroside biosynthesis: 1, 2
- Biosynthesis of unsaturated fatty acids: 1, 1
- MetaCyc:homocysteine and cysteine interconversion: 1, 1
- Pinene, camphor and geraniol degradation: 1, 2
- MetaCyc:plastoquinol-9 biosynthesis I: 1, 1
- Sesquiterpenoid and triterpenoid biosynthesis: 1, 1
- Flavonoid biosynthesis: 1, 5
- MetaCyc:octaprenyl diphosphate biosynthesis: 1, 13
- MetaCyc:L-arginine degradation X (arginine monooxygenase pathway): 1, 28
- MetaCyc:indole-3-acetate biosynthesis II: 1, 28
- MetaCyc:pyrimidine deoxyribonucleotides dephosphorylation: 1, 0
- MetaCyc:1D-myo-inositol hexakisphosphate biosynthesis III (Spirodela polyrrhiza): 1, 0
- MetaCyc:UDP-beta-L-arabinose biosynthesis I (from UDP-alpha-D-xylose): 1, 4
- MetaCyc:tetrahydrofolate biosynthesis I: 1, 0
- MetaCyc:UDP-alpha-D-galacturonate biosynthesis I (from UDP-D-glucuronate): 1, 9
- MetaCyc:phosphatidylethanolamine biosynthesis II: 1, 5
- MetaCyc:pyrimidine ribonucleosides salvage II: 1, 2
- MetaCyc:UDP-alpha-D-xylose biosynthesis: 1, 9
- MetaCyc:urea degradation II: 1, 1
- MetaCyc:GDP-L-fucose biosynthesis II (from L-fucose): 1, 2
- Aminobenzoate degradation: 1, 0
- MetaCyc:VTC2 cycle: 1, 3
- MetaCyc:UDP-alpha-D-galacturonate biosynthesis II (from D-galacturonate): 1, 2
- Steroid hormone biosynthesis: 1, 16
- Anthocyanin biosynthesis: 1, 22
- MetaCyc:anthocyanidin modification (Arabidopsis): 1, 22
- MetaCyc:GDP-L-fucose biosynthesis I (from GDP-D-mannose): 1, 2
- Degradation of aromatic compounds: 1, 1
- MetaCyc:L-asparagine degradation I: 1, 8
- MetaCyc:guanine and guanosine salvage III: 1, 0
- MetaCyc:4-aminobutanoate degradation IV: 1, 3
- MetaCyc:pyruvate fermentation to (S)-lactate: 1, 2
- MetaCyc:pyrimidine deoxyribonucleosides salvage: 1, 2
- MetaCyc:heme a biosynthesis: 1, 1
- Lipopolysaccharide biosynthesis: 1, 2
- MetaCyc:fructose 2,6-bisphosphate biosynthesis: 1, 4
- MetaCyc:cyanide degradation: 1, 2
- MetaCyc:cinnamate esters biosynthesis: 1, 19
- MetaCyc:D-mannose degradation I: 1, 2
- MetaCyc:mannitol degradation II: 1, 2
- MetaCyc:coniferin metabolism: 1, 0
- MetaCyc:glycerol degradation I: 1, 2
- MetaCyc:UDP-beta-L-rhamnose biosynthesis: 1, 3
- MetaCyc:L-serine biosynthesis II: 1, 2
- MetaCyc:UDP-alpha-D-glucuronate biosynthesis (from myo-inositol): 1, 1
- MetaCyc:trehalose biosynthesis I: 1, 13
- MetaCyc:glycine biosynthesis: 1, 2
- MetaCyc:UDP-alpha-D-glucuronate biosynthesis (from UDP-glucose): 1, 4
- MetaCyc:L-methionine degradation I (to L-homocysteine): 1, 2
- MetaCyc:sphingolipid biosynthesis (plants): 1, 3

Biomass reaction BiomassRxn (biomass): 5 H2O, water + 10 Adenosine 5-triphosphate + Nicotinamide adenine dinucleotide + 6 Nicotinamide adenine dinucleotide phosphate - reduced + 2.5 O2, oxygen + Glucose + 5 H+, proton + Pigments + Proteins + Lipid + Starch, X+5 glucose units + Secondary metabolites and precursors prod. in chloroplast => 5 Nicotinamide adenine dinucleotide phosphate + 10 Adenosine 5-diphosphate + 10 Orthophosphate

Biomass reaction PigmentPool (biomass): 0.1305 beta-Carotene + [PR010401] Chlorophyll_a + 0.3212 [PR010401] Chlorophyll_b + 0.0112 Zeaxanthin + 0.0112 Antheraxanthin + 0.1497 Lutein + 0.0596 neoxanthin + 0.0112 Violaxanthin => Pigments